One subsystem of B_producta (DriesClose/Validation-PaRMMoSaHN), a genome-scale metabolic model of an organism or community that the file does not name: 4 reactions and 3 genes.

reaction | equation | compartment | EC | gene rule | PMID
UDPglucose 4-epimerase | UDP-glucose <-> UDP-galactose | cytosol | 5.1.3.2 | OCPOBL_00015 | -
UDP-D-galactopyranose furanomutase | UDP-galactose <-> UDP-D-galacto-1,4-furanose | cytosol | 5.4.99.9 | OCPOBL_01345 or OCPOBL_01800 | -
UDP-N-acetyl-D-glucosamine 4-epimerase | UDP-N-acetylglucosamine <-> UDP-N-acetyl-D-galactosamine | cytosol | 5.1.3.2 | OCPOBL_00015 | -
dTDPglucose 4-epimerase | dTDPglucose <-> dTDP-galactose | cytosol | 5.1.3.2 | OCPOBL_00015 | -

Genes: OCPOBL_00015, OCPOBL_01345, OCPOBL_01800

Subsystem: mycolyl-arabinogalactan-peptidoglycan complex biosynthesis